Lactobacillus sakei strain MFPB19 (Tjmoutinho/Lactobacillus): Nicotinate and nicotinamide metabolism
Organism: Latilactobacillus sakei
10 reactions and 8 genes.
The model file names no subsystems; reactions are grouped by the subsystem or pathway that their identifiers have in BiGG, VMH, KEGG or MetaCyc, so a group may be only a fragment of its pathway.

- Phosphate + N-Ribosylnicotinamide ⇌ H+ + Nicotinamide + Ribose 1-phosphate in the cytosol. N-Ribosylnicotinamide:orthophosphate ribosyltransferase (EC 2.4.2.1), encoded by 1599__SBML_DOTHSBML_DOT__peg_._908.
- H2O + Nicotinamide → NH3 + Niacin in the cytosol. Nicotinamide amidohydrolase (EC 3.5.1.19, 3.5.1.4), encoded by 1599__SBML_DOTHSBML_DOT__peg_._1915.
- Phosphate + Nicotinate D-ribonucleoside ⇌ H+ + Niacin + Ribose 1-phosphate in the cytosol. Nicotinate D-ribonucleoside:orthophosphate ribosyltransferase (EC 2.4.2.1), encoded by 1599__SBML_DOTHSBML_DOT__peg_._908.
- PPi + Nicotinate ribonucleotide ⇌ PRPP + Niacin in the cytosol. Nicotinate D-ribonucleotide:diphosphate phosphoribosyltransferase (EC 2.4.2.11), encoded by 1599__SBML_DOTHSBML_DOT__peg_._1710.
- H+ + PRPP + Quinolinate → CO2 + PPi + Nicotinate ribonucleotide in the cytosol. Nicotinate-nucleotide:pyrophosphate phosphoribosyltransferase (carboxylating) (EC 2.4.2.19), encoded by 1599__SBML_DOTHSBML_DOT__peg_._1697.
- ATP + Nicotinate ribonucleotide ⇌ PPi + Deamido-NAD in the cytosol. ATP:nicotinamide-nucleotide adenylyltransferase (EC 2.7.7.1, 2.7.7.18), encoded by 1599__SBML_DOTHSBML_DOT__peg_._1524 or 1599__SBML_DOTHSBML_DOT__peg_._1524.
- ATP + NH3 + Deamido-NAD → NAD + PPi + AMP + 2 H+ in the cytosol. deamido-NAD+:ammonia ligase (AMP-forming) (EC 6.3.1.5, 6.3.5.1), encoded by 1599__SBML_DOTHSBML_DOT__peg_._1709.
- ATP + N-Ribosylnicotinamide ⇌ ADP + H+ + Nicotinamide ribonucleotide in the cytosol. ATP:N-ribosylnicotinamide 5'-phosphotransferase (EC 2.7.1.22), encoded by 1599__SBML_DOTHSBML_DOT__peg_._1365.
- ATP + Nicotinamide ribonucleotide ⇌ NAD + PPi in the cytosol. ATP:nicotinamide-nucleotide adenylyltransferase (EC 2.7.7.1, 2.7.7.18), encoded by 1599__SBML_DOTHSBML_DOT__peg_._1524.
- ATP + NAD ⇌ NADP + ADP + H+ in the cytosol. ATP:NAD+ 2'-phosphotransferase (EC 2.7.1.23), encoded by 1599__SBML_DOTHSBML_DOT__peg_._1574.

Genes: 1599__SBML_DOTHSBML_DOT__peg_._1697, 1599__SBML_DOTHSBML_DOT__peg_._1915, 1599__SBML_DOTHSBML_DOT__peg_._1524, 1599__SBML_DOTHSBML_DOT__peg_._908, 1599__SBML_DOTHSBML_DOT__peg_._1710, 1599__SBML_DOTHSBML_DOT__peg_._1365, 1599__SBML_DOTHSBML_DOT__peg_._1574, 1599__SBML_DOTHSBML_DOT__peg_._1709